Aflatoxin biosynthesis in Anaeromyxobacter sp. (strain Fw109-5)
Subsystem of Path2Models BMID000000140446, a genome-scale metabolic model of Anaeromyxobacter sp. (strain Fw109-5). It holds 1 reaction and 4 genes.
The model assigns no subsystems; reactions are grouped by the KEGG pathway of their KEGG reaction, so a group may be only a fragment of its pathway. Arrows are two-way because the pipeline did not curate directions.

1. Acetyl-CoA:carbon-dioxide ligase (ADP-forming) (MNXR358_i), EC 6.4.1.2
   H(+) + malonyl-CoA(5-) + ADP + phosphate <-> acetyl-CoA(4-) + ATP + bicarbonate  (intracellular)
   Genes: Anae109_0694 or Anae109_0695 or Anae109_2311 or Anae109_2511
   KEGG R00742